One subsystem of Path2Models BMID000000141471, a genome-scale metabolic model of Streptococcus pseudopneumoniae (strain IS7493): 12 reactions and 16 genes.
The model assigns no subsystems; reactions are grouped by the KEGG pathway of their KEGG reaction, so a group may be only a fragment of its pathway. Arrows are two-way because the pipeline did not curate directions.

1. ATP:thiamine-diphosphate phosphotransferase, EC 2.7.4.15, 2.7.6.2
   Thiamin triphosphate + ADP <-> ATP + Thiamine diphosphate  (intracellular)
   Genes: SPPN_RS10035

2. ATP:thiamine diphosphotransferase, EC 2.7.6.2
   H(+) + AMP + Thiamine diphosphate <-> ATP + Thiamine  (intracellular)
   Genes: SPPN_RS10035

3. Thiamin hydrolase, EC 3.5.99.2
   H2O + Thiamine <-> H(+) + 4-amino-5-hydroxymethyl-2-methylpyrimidine + 5-(2-hydroxyethyl)-4-methylthiazole  (intracellular)
   Genes: tenA

4. ATP:4-amino-5-hydroxymethyl-2-methylpyrimidine 5-phosphotransferase, EC 2.7.1.49
   H(+) + ADP + 4-amino-2-methyl-5-phosphonatomethylpyrimidine(2-) <-> ATP + 4-amino-5-hydroxymethyl-2-methylpyrimidine  (intracellular)
   Genes: thiD or MetaCyc_GHLA_732_MONOMER

5. ATP:4-methyl-5-(2-hydroxyethyl)-thiazole 2-phosphotransferase, EC 2.7.1.50
   H(+) + ADP + 4-methyl-5-(2-phosphonatooxyethyl)thiazole(2-) <-> ATP + 5-(2-hydroxyethyl)-4-methylthiazole  (intracellular)
   Genes: thiM or thiM or MetaCyc_GHLA_730_MONOMER or MetaCyc_GHLA_723_MONOMER

6. Thiamin-triphosphate phosphohydrolase, EC 3.6.1.28
   Thiamin triphosphate + H2O <-> H(+) + Thiamine diphosphate + phosphate  (intracellular)
   Genes: SPPN_RS10035

7. ATP:thiamin-phosphate phosphotransferase, EC 2.7.4.16
   ATP + thiamine(1+) monophosphate(2-) <-> ADP + Thiamine diphosphate  (intracellular)

8. L-cysteine:[ThiI] sulfurtransferase, EC 2.8.1.7
   L-cysteine zwitterion + [Enzyme]-cysteine <-> L-alanine zwitterion + [Enzyme]-S-sulfanylcysteine  (intracellular)
   Genes: SPPN_RS04360 or SPPN_RS04420 or SPPN_RS05265

9. R07461
   [Enzyme]-S-sulfanylcysteine + C15813 <-> C15814  (intracellular)
   Genes: thiI

10. ATP:4-amino-2-methyl-5-phosphomethylpyrimidine phosphotransferase, EC 2.7.4.7
   2-Methyl-4-amino-5-hydroxymethylpyrimidine diphosphate + ADP <-> ATP + 4-amino-2-methyl-5-phosphonatomethylpyrimidine(2-)  (intracellular)
   Genes: thiD or MetaCyc_GHLA_732_MONOMER or MetaCyc_GHLA_1551_MONOMER

11. 2-methyl-4-amino-5-hydroxymethylpyrimidine-diphosphate:4-methyl-5-(2-phosphoethyl)-thiazole 2-methyl-4-aminopyridine-5-methenyltransferase, EC 2.5.1.3
   H(+) + 2-Methyl-4-amino-5-hydroxymethylpyrimidine diphosphate + 4-methyl-5-(2-phosphonatooxyethyl)thiazole(2-) <-> diphosphate(3-) + thiamine(1+) monophosphate(2-)  (intracellular)
   Genes: thiE or thiE or MetaCyc_GHLA_724_MONOMER or MetaCyc_GHLA_731_MONOMER

12. 1-Deoxy-D-xylulose-5-phosphate pyruvate-lyase (carboxylating), EC 2.2.1.7
   H(+) + pyruvate + D-glyceraldehyde 3-phosphate <-> CO(2) + 1-deoxy-D-xylulose 5-phosphate(2-)  (intracellular)
   Genes: MetaCyc_GHLA_2148_MONOMER

Genes: SPPN_RS10035, tenA, thiI, SPPN_RS04360, SPPN_RS04420, SPPN_RS05265, thiM, MetaCyc_GHLA_730_MONOMER, MetaCyc_GHLA_723_MONOMER, thiD, MetaCyc_GHLA_732_MONOMER, MetaCyc_GHLA_1551_MONOMER, thiE, MetaCyc_GHLA_724_MONOMER, MetaCyc_GHLA_731_MONOMER, MetaCyc_GHLA_2148_MONOMER

Subsystem: Thiamine metabolism